KBase model GCF_001262015.1: Oxidative Phosphorylation
Organism: Prevotella fusca JCM 17724
6 reactions and 8 genes.
The model file names no subsystems; reactions are grouped by the subsystem or pathway that their identifiers have in BiGG, VMH, KEGG or MetaCyc, so a group may be only a fragment of its pathway.

reaction | equation | compartment | EC | gene rule | PMID
rxn10118_c0: hydrogenase (ubiquinone-8: 2 protons) | 2 H+ [cytosol] + H2 [cytosol] + Ubiquinone-8 [cytosol] → 2 H+ [extracellular space] + Ubiquinol-8 [cytosol] | several | 1.18.99.1 | ADJ77_RS03350 | -
rxn10126_c0: succinate dehyrdogenase | FADH2 + Ubiquinone-8 → FAD + H+ + Ubiquinol-8 | cytosol | - | ADJ77_RS06230 and ADJ77_RS06235 | -
rxn08976_c0: quinone reductase | NADH + H+ + 2-Demethylmenaquinone 8 → NAD + 2-Demethylmenaquinol 8 | cytosol | 1.6.5.2, 1.6.5.3 | ADJ77_RS05965 | -
rxn08971_c0: NADH dehydrogenase (menaquinone-8 & 0 protons) | NADH + H+ + Menaquinone 8 → NAD + Menaquinol 8 | cytosol | 1.6.5.3 | ADJ77_RS05965 | -
rxn10806_c0: cytochrome oxidase bd (menaquinol-8: 2 protons) | 0.5 O2 [cytosol] + 2 H+ [cytosol] + Menaquinol 8 [cytosol] → H2O [cytosol] + 2 H+ [extracellular space] + Menaquinone 8 [cytosol] | several | - | ADJ77_RS03350 or ADJ77_RS03345 or ADJ77_RS06240 | -
rxn08557_c0: glycerol-3-phosphate dehydrogenase (menaquinone-8) | Glycerol-3-phosphate + Menaquinone 8 → Glycerone-phosphate + Menaquinol 8 | cytosol | 1.1.99.5 | ADJ77_RS00170 and ADJ77_RS00165 | -

Genes: ADJ77_RS03350, ADJ77_RS06230, ADJ77_RS06235, ADJ77_RS05965, ADJ77_RS00170, ADJ77_RS00165, ADJ77_RS03345, ADJ77_RS06240